One subsystem of SRR9222289.asm1 (Gibbons-Lab/2021_microbiome_course_data), a genome-scale metabolic model of an organism or community that the file does not name: 7 reactions and 10 genes.
The model file names no subsystems; reactions are grouped by the subsystem or pathway that their identifiers have in BiGG, VMH, KEGG or MetaCyc, so a group may be only a fragment of its pathway.

1. 1,3-propanediol dehydrogenase, EC 1.1.1.202
   3-Hydroxypropanal + H+ + NADH <-> 1,3-Propanediol + NAD+  (cytosol)
   Genes: k141_16_30
   Rhea 23188, 23189; KEGG R03119; MetaNetX MNXR94691

2. Isobutyryl-CoA mutase, EC 5.4.99.13
   Butanoyl-CoA <-> Isobutyryl-CoA  (cytosol)
   Genes: k141_60_16
   Rhea 13141, 13142; KEGG R01181; MetaNetX MNXR100777

3. Inositol 2-dehydrogenase, EC 1.1.1.18
   Myo-Inositol + NAD+ -> 2-Inosose + H+ + NADH  (cytosol)
   Genes: k141_27_27 or k141_64_132 or k141_64_142
   Rhea 16949, 16950; KEGG R01183; MetaNetX MNXR100842

4. 3-oxoacid CoA-transferase (Succinyl-CoA: acetoacetate), EC 2.8.3.5
   Acetoacetate + Succinyl-CoA <-> Acetoacetyl-CoA + Succinate  (cytosol)
   Genes: k141_63_41
   Rhea 25480, 25481; KEGG R00410; MetaNetX MNXR102148

5. Fumarate reductase / succinate dehydrogenase (irreversible) (periplasmic, membrane potential dissipating)
   2 H+ [periplasm] + Menaquinone 8 [cytosol] + Succinate [cytosol] -> Fumarate [cytosol] + 2 H+ [cytosol] + Menaquinol 8 [cytosol]
   Genes: k141_11_83 and k141_11_84 and k141_11_85
   MetaNetX MNXR99638

6. Pyruvate,phosphate dikinase., EC 2.7.9.1
   ATP + Phosphate + Pyruvate -> AMP + H+ + Phosphoenolpyruvate + Diphosphate  (cytosol)
   Genes: k141_10_73
   Rhea 10756, 10757; KEGG R00206; MetaNetX MNXR103107

7. Vinylacetyl-CoA Delta-isomerase, EC 5.3.3.3
   Vinylacetyl-CoA <-> Crotonoyl-CoA  (cytosol)
   Rhea 10572, 10573; KEGG R03031; MetaNetX MNXR105181

Genes: k141_16_30, k141_11_83, k141_11_84, k141_11_85, k141_60_16, k141_27_27, k141_64_132, k141_64_142, k141_63_41, k141_10_73

Subsystem: Central Metabolism